AGORA2 Achromobacter xylosoxidans NBRC 15126: Ascorbate and aldarate metabolism
Organism: Achromobacter xylosoxidans NBRC 15126
5 reactions and 7 genes.

reaction | equation | compartment | EC | gene rule | PMID
2DDPENTHL: 2-Dehydro-3-deoxy-L-arabinonate hydro-lyase | 2-Dehydro-3-deoxy-L-pentonate → 2,5-Dioxopentanoate + Water | cytosol | 4.2.1.43 | g.208127.CDS.4375 or g.208127.CDS.4190 | -
GALCTD: galactarate dehydratase | D-Galactarate → 5-Dehydro-4-deoxy-D-glucarate + Water | cytosol | 4.2.1.42 | g.208127.CDS.3035 or (g.208127.CDS.4413 or g.208127.CDS.5980) | -
D4DGCDi: 5-Dehydro-4-deoxy-D-glucarate hydro-lyase (decarboxylating), irreversible | 5-Dehydro-4-deoxy-D-glucarate + proton → 2,5-Dioxopentanoate + Carbon dioxide + Water | cytosol | - | g.208127.CDS.3429 | -
GLCRAL: 5-dehydro-4-deoxyglucarate aldolase | 5-Dehydro-4-deoxy-D-glucarate → 2-Hydroxy-3-oxopropanoate + Pyruvate | cytosol | 4.1.2.20 | g.208127.CDS.3072 | -
2DH3DGLCA: 2-dehydro-3-deoxyglucarate aldolase (EC 4.1.2.20) | 2-Hydroxy-3-oxopropanoate + Pyruvate ⇌ 2-Dehydro-3-deoxy-D-glucarate | cytosol | 4.1.2.20 | g.208127.CDS.3072 | -

Genes: g.208127.CDS.4375, g.208127.CDS.4190, g.208127.CDS.3072, g.208127.CDS.3429, g.208127.CDS.3035, g.208127.CDS.4413, g.208127.CDS.5980